One subsystem of CEN.PK113-7D (cdanielmachado/yeast_36_strains), a genome-scale metabolic model of Saccharomyces cerevisiae S288C: 7 reactions and 6 genes.
The model file names no subsystems; reactions are grouped by the subsystem or pathway that their identifiers have in BiGG, VMH, KEGG or MetaCyc, so a group may be only a fragment of its pathway.

reaction | equation | compartment | EC | gene rule | PMID
Glycine hydroxymethyltransferase  reversible  mitochondrial | L-Serine + 5,6,7,8-Tetrahydrofolate <=> Glycine + H2O + 5,10-Methylenetetrahydrofolate | mitochondria | 2.1.2.1 | SHM1 | -
5 aminolevulinate synthase | Glycine + H+ + Succinyl-CoA => 5-Amino-4-oxopentanoate + CO2 + CoA | mitochondria | 2.3.1.37 | HEM1 | -
Glycine cleavage complex  lipoamide   mitochondrial | Glycine + H+ + Lipoamide <=> S aminomethyldihydrolipoamide + CO2 | mitochondria | 1.4.4.2 | GCV3 and GCV1 and GCV2 and LPD1 | -
Glycine cleavage system  lipoamide  irreversible  mitochondrial | S aminomethyldihydrolipoamide + 5,6,7,8-Tetrahydrofolate => Dihydrolipoamide + 5,10-Methylenetetrahydrofolate + Ammonium | mitochondria | 2.1.2.10 | GCV3 and GCV1 and GCV2 and LPD1 | -
Glycine cleavage complex  lipoylprotein   mitochondrial | Glycine + H+ + Lipoylprotein <=> S Aminomethyldihydrolipoylprotein + CO2 | mitochondria | 1.4.4.2 | GCV3 and GCV1 and GCV2 and LPD1 | -
Glycine cleavage complex  lipoylprotein  irreversible  mitochondrial | S Aminomethyldihydrolipoylprotein + 5,6,7,8-Tetrahydrofolate => Dihydrolipolprotein + 5,10-Methylenetetrahydrofolate + Ammonium | mitochondria | 2.1.2.10 | GCV3 and GCV1 and GCV2 and LPD1 | -
Glycine cleavage complex  lipoylprotein   mitochondrial | Dihydrolipolprotein + NAD+ <=> H+ + Lipoylprotein + NADH | mitochondria | 1.8.1.4 | GCV3 and GCV1 and GCV2 and LPD1 | -

Subsystem: Glycine, serine and threonine metabolism